Starch and sucrose metabolism in Leptospira interrogans serovar Bataviae
Subsystem of 312175.13 (emmamglass/PATHGENN), a genome-scale metabolic model of Leptospira interrogans serovar Bataviae. It holds 11 reactions and 14 genes.
The model file names no subsystems; reactions are grouped by the subsystem or pathway that their identifiers have in BiGG, VMH, KEGG or MetaCyc, so a group may be only a fragment of its pathway.
Gene identifiers with a prefix, such as lxy:O159_27230, appear to be sequence matches in KEGG and can belong to other species.

reaction | equation | compartment | EC | gene rule | PMID
rxn06403_c: D-Glucoside glucohydrolase | D-Glucoside + H2O <=> D-Glucose + ROH | cytosol | 3.2.1.21 | lxy:O159_27230 | -
rxn33580_c: Cellobiose Glucohydrolase | CELB + H2O <=> 2 beta-D-Glucose | cytosol | 3.2.1.21 | lxy:O159_27230 | -
rxn15233_c: Isomaltose 6-alpha-D-glucanohydrolase | Brachiose + H2O <=> beta-D-Glucose + ALPHA-D-GLUCOSE | cytosol | 3.2.1.10 | acm:AciX9_0202 or lil:LA_1466 | -
rxn28256_c: R06088 | Sucrose + H2O <=> FRUCTOSE + ALPHA-D-GLUCOSE | cytosol | 3.2.1.20, 3.2.1.26, 3.2.1.48 | lil:LA_2944 or dco:SAMEA4475696_1400 | -
rxn32595_c: maltose glucohydrolase | H2O + Maltose <=> 2 ALPHA-D-GLUCOSE | cytosol | 3.2.1.20 | dco:SAMEA4475696_1400 | -
rxn38344_c: Hexokinase | ATP + FRUCTOSE <=> ADP + H+ + 6-O-phosphonato-beta-D-fructofuranose | cytosol | 2.7.1.1, 2.7.1.4 | bme:BMEI1779 | -
rxn38824_c: UDP glucuronic epimerase | UDPglucuronate <=> UDPgalacturonate | cytosol | 5.1.3.6 | deo:CAY53_10930 or mev:Metev_1252 | -
rxn31426_c: 1,4-alpha-D-Glucan:orthophosphate alpha-D-glucosyltransferase | Glucose-1-phosphate + Amylose <=> Starch + Phosphate | cytosol | 2.4.1.1 | mhi:Mhar_1198 or let:O77CONTIG1_04657 | -
rxn00702_c: Ctp:Alpha-D-Glucose-1-Phosphate Cytidylyltransferase | CTP + Glucose-1-phosphate <=> CDP-glucose + PPi | cytosol | 2.7.7.33 | magn:WV31_13045 | -
rxn32978_c: Udp-Glucuronate Decarboxylase | H+ + UDPglucuronate => UDP-xylose + CO2 | cytosol | 4.1.1.35 | lil:LA_0051 or mrm:A7982_05832 | -
rxn16792_c: ATP:alpha-maltose 1-phosphotransferase | Maltose + ATP <=> 4-O-alpha-D-glucopyranosyl-1-O-phosphonato-alpha-D-glucopyranose + ADP + H+ | cytosol | 2.7.1.175 | xce:Xcel_2419 | -